One subsystem of reduced_model_S24 (LewisLabUCSD/iCHO3K), a genome-scale metabolic model of an organism or community that the file does not name: 183 reactions and 33 genes (part 2 of 2).

- chsterol c + (11z,14z)-icosadienoyl coenzyme a → coenzyme a + cholest-5-en-3beta-yl (11z,14z-eicosadienoate) in the endoplasmic reticulum. Acyl Coenzyme A:Cholesterol O-Acyltransferase, encoded by Soat1 or Soat2.
- h2o + cholest-5-en-3beta-yl (11z,14z-eicosadienoate) → proton + chsterol c + 11z,14z-eicosadienoic acid in the endoplasmic reticulum. Steryl-Ester Acylhydrolase, encoded by Lipa or Cel.
- chsterol c + 13z,16z-docosadienoyl coenzyme a → coenzyme a + cholest-5-en-3beta-yl (13z,16z-docosadienoate) in the endoplasmic reticulum. Acyl Coenzyme A:Cholesterol O-Acyltransferase, encoded by Soat1 or Soat2.
- h2o + cholest-5-en-3beta-yl (13z,16z-docosadienoate) → proton + chsterol c + 13z,16z-docosadienoic acid in the endoplasmic reticulum. Steryl-Ester Acylhydrolase, encoded by Lipa or Cel.
- 5alpha-cholest-7-en-3beta-ol ⇌ 5alpha-cholest-8-en-3beta-ol in the endoplasmic reticulum. 5Alpha-Cholest-7-En-3Beta-Ol Delta7-Delta8-Isomerase, encoded by Ebp.
- o2 + nicotinamide adenine dinucleotide + 4 methylzymosterol intermediate 2 c28h44o → co2 + proton + nicotinamide adenine dinucleotide - reduced + 5alpha-Cholesta-8,24-dien-3-one in the endoplasmic reticulum. C-4 methyl sterol oxidase, encoded by Msmo1 or Nsdhl or Faxdc2.
- nicotinamide adenine dinucleotide + 4 methylzymosterol intermediate 1 c29h46o3 → co2 + proton + nicotinamide adenine dinucleotide - reduced + 4 methylzymosterol intermediate 2 c28h44o in the endoplasmic reticulum. C-3 sterol dehydrogenase (4-methylzymosterol) (EC 5.3.3.1), encoded by Nsdhl or LOC100768776.
- dimethylallyl diphosphate + isopentenyl diphosphate → diphosphate + geranyl diphosphate in the cytosol. Dimethylallyltranstransferase (EC 2.5.1.1), encoded by Ggps1.
- isopentenyl diphosphate [cytosol] + geranyl diphosphate [cytosol] ⇌ diphosphate [mitochondrion] + farnesyl diphosphate [cytosol]. GAUGE-R02003, encoded by Fdps or Ggps1.
- diphosphate + presqualene diphosphate ⇌ 2 farnesyl diphosphate in the cytosol. Farnesyl-Diphosphate:Farnesyl-Diphosphate Farnesyltransferase, encoded by Fdft1.
- dimethylallyl diphosphate + farnesyl diphosphate ⇌ diphosphate + trans,trans,cis-geranyl-geranyl-pp in the cytosol. RE3372, no gene assigned.
- isopentenyl diphosphate + farnesyl diphosphate → diphosphate + trans,trans,cis-geranyl-geranyl-pp in the cytosol. farnesyltranstransferase (EC 2.5.1.29), encoded by Ggps1.
- isopentenyl diphosphate + geranyl diphosphate → diphosphate + farnesyl diphosphate in the cytosol. Geranyltranstransferase (EC 2.5.1.10), encoded by Ggps1.
- 2 proton + 2 nicotinamide adenine dinucleotide phosphate - reduced + hydroxymethylglutaryl coa c27h39n7o20p3s → coenzyme a + 2 nicotinamide adenine dinucleotide phosphate + (r)-mevalonate; 3,5-dihydroxy-3-methylvaleric acid in the peroxisome. Hydroxymethylglutaryl CoA reductase (ir) (EC 1.1.1.34), encoded by Hmgcr.
- atp c10h12n5o13p3 + (r)-mevalonate; 3,5-dihydroxy-3-methylvaleric acid → proton + adp c10h12n5o10p2 + r 5 phosphomevalonate c6h10o7p in the peroxisome. mevalonate kinase (atp) (EC 2.7.1.36), encoded by Mvk.
- atp c10h12n5o13p3 + r 5 phosphomevalonate c6h10o7p → r 5 diphosphomevalonate c6h10o10p2 + adp c10h12n5o10p2 in the peroxisome. phosphomevalonate kinase (EC 2.7.4.2), encoded by Pmvk.
- r 5 diphosphomevalonate c6h10o10p2 + atp c10h12n5o13p3 → co2 + isopentenyl diphosphate + adp c10h12n5o10p2 + phosphate in the peroxisome. diphosphomevalonate decarboxylase (EC 4.1.1.33), encoded by Mvd.
- dimethylallyl diphosphate + isopentenyl diphosphate → geranyl diphosphate + diphosphate in the peroxisome. dimethylallyltranstransferase (EC 2.5.1.1), encoded by Fdps.
- isopentenyl diphosphate + geranyl diphosphate → diphosphate + farnesyl diphosphate in the peroxisome. geranyltranstransferase (EC 2.5.1.10), encoded by Fdps.
- isopentenyl diphosphate ⇌ dimethylallyl diphosphate in the peroxisome. isopentenyl-diphosphate D-isomerase (EC 5.3.3.2), encoded by Idi1 or Idi2.
- h2o + acetyl-coa + acetoacetyl-coa → proton + coenzyme a + hydroxymethylglutaryl coa c27h39n7o20p3s in the cytosol. Hydroxymethylglutaryl CoA synthase (ir), encoded by Hmgcs1.
- 2 nicotinamide adenine dinucleotide phosphate + coenzyme a + (r)-mevalonate; 3,5-dihydroxy-3-methylvaleric acid ⇌ 2 proton + 2 nicotinamide adenine dinucleotide phosphate - reduced + hydroxymethylglutaryl coa c27h39n7o20p3s in the cytosol. (R)-Mevalonate:NADP+ Oxidoreductase (Coa Acylating), encoded by Hmgcr.
- hydroxymethylglutaryl coa c27h39n7o20p3s → acetyl-coa + acetoacetate in the peroxisome. hydroxymethylglutaryl-CoA lyase (EC 4.1.3.4), encoded by Hmgcl.
- 2 acetyl-coa → coenzyme a + acetoacetyl-coa in the peroxisome. acetyl-CoA C-acetyltransferase, mitochondrial (EC 2.3.1.9), encoded by Acat1.
- proton + coenzyme a + hydroxymethylglutaryl coa c27h39n7o20p3s ⇌ h2o + acetyl-coa + acetoacetyl-coa in the peroxisome. (S)-3-Hydroxy-3-methylglutaryl-CoA acetoacetyl-CoA-lyase (CoA-acetylating) Synthesis and degradation of ketone bodies / Valine, leucine and isoleucine degradation / Butanoate metabolism EC:2.3.3.10, encoded by Hmgcs1.
- proton + nicotinamide adenine dinucleotide phosphate - reduced + presqualene diphosphate → diphosphate + nicotinamide adenine dinucleotide phosphate + squalene in the cytosol. Presqualene-Diphosphate Diphosphate-Lyase (Reducing, Squalene-Forming), encoded by Fdft1.
- proton + o2 + nicotinamide adenine dinucleotide phosphate - reduced + squalene → h2o + nicotinamide adenine dinucleotide phosphate + squalene 2,3-epoxide in the cytosol. Squalene, NADPH:Oxygen Oxidoreductase (2, 3-Epoxidizing), encoded by Sqle.
- squalene 2,3-epoxide → lanosterol in the cytosol. (S)-2, 3-Epoxysqualene Mutase (Cyclizing, Lanosterol-Forming), encoded by Lss.
- proton + o2 + nicotinamide adenine dinucleotide phosphate - reduced + lanosterol → h2o + nicotinamide adenine dinucleotide phosphate + 4,4-dimethyl-14alpha-hydroxymethyl-5alpha-cholesta-8,24-dien-3beta-ol in the cytosol. Sterol 14Alpha-Demethylase, encoded by LOC100762189.
- proton + o2 + nicotinamide adenine dinucleotide phosphate - reduced + 4,4-dimethyl-14alpha-hydroxymethyl-5alpha-cholesta-8,24-dien-3beta-ol → 2 h2o + nicotinamide adenine dinucleotide phosphate + 4,4-dimethyl-14alpha-formyl-5alpha-cholesta-8,24-dien-3beta-ol in the cytosol. Sterol 14Alpha-Demethylase, encoded by LOC100762189.
- o2 + nicotinamide adenine dinucleotide phosphate - reduced + 4,4-dimethyl-14alpha-formyl-5alpha-cholesta-8,24-dien-3beta-ol → h2o + formate + nicotinamide adenine dinucleotide phosphate + 4,4-dimethyl-5alpha-cholesta-8,14,24-trien-3beta-ol in the cytosol. Sterol 14Alpha-Demethylase, encoded by LOC100762189.
- proton + nicotinamide adenine dinucleotide phosphate - reduced + 4,4-dimethyl-5alpha-cholesta-8,14,24-trien-3beta-ol → nicotinamide adenine dinucleotide phosphate + 14-demethyllanosterol in the cytosol. 4, 4-Dimethyl-5A-Cholesta-8, 24-Dien-3B-Ol:NADP+ D14-Oxidoreductase, encoded by Lbr or Tm7sf2.
- proton + o2 + nicotinamide adenine dinucleotide phosphate - reduced + 14-demethyllanosterol → h2o + nicotinamide adenine dinucleotide phosphate + 4'-hydroxymethyl-4'-methyl-5'-cholesta-8,24-dien-3'-ol in the cytosol. Methylsterol Monooxygenase, encoded by Msmo1 or Faxdc2.
- proton + o2 + nicotinamide adenine dinucleotide phosphate - reduced + 4'-hydroxymethyl-4'-methyl-5'-cholesta-8,24-dien-3'-ol → 2 h2o + nicotinamide adenine dinucleotide phosphate + 4'-formyl-4'-methyl-5'-cholesta-8,24-dien-3'-ol in the cytosol. Methylsterol Monooxygenase, encoded by Msmo1 or Faxdc2.
- proton + o2 + nicotinamide adenine dinucleotide phosphate - reduced + 4'-formyl-4'-methyl-5'-cholesta-8,24-dien-3'-ol → h2o + nicotinamide adenine dinucleotide phosphate + 4alpha-methylzymosterol-4-carboxylate in the cytosol. Methylsterol Monooxygenase, encoded by Msmo1 or Faxdc2.
- nicotinamide adenine dinucleotide phosphate + 4alpha-methylzymosterol-4-carboxylate → proton + co2 + nicotinamide adenine dinucleotide phosphate - reduced + 3-keto-4-methylzymosterol in the cytosol. 3Beta-Hydroxysteroid-4Alpha-Carboxylate 3-Dehydrogenase (Decarboxylating), encoded by Nsdhl.
- proton + nicotinamide adenine dinucleotide phosphate - reduced + 3-keto-4-methylzymosterol ⇌ nicotinamide adenine dinucleotide phosphate + 4alpha-methylzymosterol in the cytosol. 3Beta-Hydroxysteroid 3-Dehydrogenase, encoded by Hsd17b7.
- proton + o2 + nicotinamide adenine dinucleotide phosphate - reduced + 4alpha-methylzymosterol → h2o + nicotinamide adenine dinucleotide phosphate + 4'-hydroxymethyl-5'-cholesta-8,24-dien-3'-ol in the cytosol. Methylsterol Monooxygenase, encoded by Msmo1 or Faxdc2.
- proton + o2 + nicotinamide adenine dinucleotide phosphate - reduced + 4'-hydroxymethyl-5'-cholesta-8,24-dien-3'-ol → 2 h2o + nicotinamide adenine dinucleotide phosphate + 4'-formyl-5'-cholesta-8,24-dien-3'-ol in the cytosol. Methylsterol Monooxygenase, encoded by Msmo1 or Faxdc2.
- proton + o2 + nicotinamide adenine dinucleotide phosphate - reduced + 4'-formyl-5'-cholesta-8,24-dien-3'-ol → h2o + nicotinamide adenine dinucleotide phosphate + 4'-carboxy-5'-cholesta-8,24-dien-3'-ol in the cytosol. Methylsterol Monooxygenase, encoded by Msmo1 or Faxdc2.
- nicotinamide adenine dinucleotide phosphate + 4'-carboxy-5'-cholesta-8,24-dien-3'-ol → proton + co2 + nicotinamide adenine dinucleotide phosphate - reduced + 5alpha-Cholesta-8,24-dien-3-one in the cytosol. 3Beta-Hydroxysteroid-4Alpha-Carboxylate 3-Dehydrogenase (Decarboxylating), encoded by Nsdhl.
- proton + nicotinamide adenine dinucleotide phosphate - reduced + 5alpha-Cholesta-8,24-dien-3-one → nicotinamide adenine dinucleotide phosphate + zymosterol c27h44o in the cytosol. 3Beta-Hydroxysteroid 3-Dehydrogenase, encoded by Hsd17b7.
- zymosterol c27h44o → 5alpha-cholesta-7,24-dien-3beta-ol in the cytosol. Cholestenol Delta-Isomerase, encoded by Ebp.
- proton + o2 + nicotinamide adenine dinucleotide phosphate - reduced + 5alpha-cholesta-7,24-dien-3beta-ol → 2 h2o + nicotinamide adenine dinucleotide phosphate + 7-dehydrodesmosterol in the cytosol. HMR 1516, encoded by Sc5d.
- proton + nicotinamide adenine dinucleotide phosphate - reduced + 7-dehydrodesmosterol ⇌ nicotinamide adenine dinucleotide phosphate + cholesta-5,7-dien-3beta-ol in the cytosol. GapFill-R07507, encoded by Dhcr24.
- proton + o2 + nicotinamide adenine dinucleotide phosphate - reduced + 5alpha-cholest-7-en-3beta-ol ⇌ 2 h2o + nicotinamide adenine dinucleotide phosphate + cholesta-5,7-dien-3beta-ol in the cytosol. GapFill-R07215, encoded by Sc5d.
- proton + nicotinamide adenine dinucleotide phosphate - reduced + cholesta-5,7-dien-3beta-ol → nicotinamide adenine dinucleotide phosphate + chsterol c in the cytosol. Cholesterol:NADP+ Delta7-Oxidoreductase, encoded by Dhcr7.
- chsterol c + rtotalcoa c → coenzyme a + cholesterol ester in the cytosol. esterification of cholesterol to cholesterol ester within enterocytes, encoded by Soat1 or Soat2.
- chsterol c + R group 1 Coenzyme A → coenzyme a + cholesterol ester in the cytosol. sterol O-acyltransferase (acyl-Coenzyme A: cholesterol acyltransferase) 1, encoded by Soat1 or Soat2.
- chsterol c + r group 2 coenzyme a → coenzyme a + cholesterol ester in the cytosol. sterol O-acyltransferase (acyl-Coenzyme A: cholesterol acyltransferase) 1, encoded by Soat1 or Soat2.
- nicotinamide adenine dinucleotide + 4alpha-methylzymosterol-4-carboxylate → proton + nicotinamide adenine dinucleotide - reduced + co2 + 3-keto-4-methylzymosterol in the cytosol. 3Beta-Hydroxysteroid-4Alpha-Carboxylate 3-Dehydrogenase (Decarboxylating), encoded by Nsdhl.
- 2 proton + 3 o2 + 3 nicotinamide adenine dinucleotide phosphate - reduced + lanosterol → 4 h2o + formate + 3 nicotinamide adenine dinucleotide phosphate + 4,4-dimethyl-5alpha-cholesta-8,14,24-trien-3beta-ol in the cytosol. Cytochrome P450 Lanosterol 14-Alpha-Demethylase (NADP), encoded by LOC100762189.
- proton + nicotinamide adenine dinucleotide phosphate - reduced + lanosterol ⇌ nicotinamide adenine dinucleotide phosphate + 24,25-dihydrolanosterol in the cytosol. RE2407C, no gene assigned.
- proton + o2 + nicotinamide adenine dinucleotide phosphate - reduced + 24,25-dihydrolanosterol → h2o + nicotinamide adenine dinucleotide phosphate + 4,4-dimethyl-14alpha-hydroxymethyl-5alpha-cholest-8-en-3beta-ol in the cytosol. Sterol 14Alpha-Demethylase, encoded by LOC100762189.
- proton + o2 + nicotinamide adenine dinucleotide phosphate - reduced + 4,4-dimethyl-14alpha-hydroxymethyl-5alpha-cholest-8-en-3beta-ol → 2 h2o + nicotinamide adenine dinucleotide phosphate + 4,4-dimethyl-14alpha-formyl-5alpha-cholest-8-en-3beta-ol in the cytosol. Sterol 14Alpha-Demethylase, encoded by LOC100762189.
- o2 + nicotinamide adenine dinucleotide phosphate - reduced + 4,4-dimethyl-14alpha-formyl-5alpha-cholest-8-en-3beta-ol → h2o + formate + nicotinamide adenine dinucleotide phosphate + 4,4-dimethyl-5alpha-cholesta-8,14-dien-3beta-ol in the cytosol. Sterol 14Alpha-Demethylase, encoded by LOC100762189.
- proton + nicotinamide adenine dinucleotide phosphate - reduced + 4,4-dimethyl-5alpha-cholesta-8,14-dien-3beta-ol → nicotinamide adenine dinucleotide phosphate + 4,4-dimethylcholesta-8(9)-en-3beta-ol in the cytosol. Delta14-Sterol Reductase, encoded by Lbr or Tm7sf2.
- proton + o2 + nicotinamide adenine dinucleotide phosphate - reduced + 4,4-dimethylcholesta-8(9)-en-3beta-ol → h2o + nicotinamide adenine dinucleotide phosphate + 4'-hydroxymethyl-4'-methyl-5'-cholesta-8-en-3'-ol in the cytosol. Methylsterol Monooxygenase, encoded by Msmo1 or Faxdc2.
- proton + o2 + nicotinamide adenine dinucleotide phosphate - reduced + 4'-hydroxymethyl-4'-methyl-5'-cholesta-8-en-3'-ol → 2 h2o + nicotinamide adenine dinucleotide phosphate + 4'-formyl-4'-methyl-5'-cholesta-8-en-3'-ol in the cytosol. Methylsterol Monooxygenase, encoded by Msmo1 or Faxdc2.
- proton + o2 + nicotinamide adenine dinucleotide phosphate - reduced + 4'-formyl-4'-methyl-5'-cholesta-8-en-3'-ol → h2o + nicotinamide adenine dinucleotide phosphate + 4'-carboxy-4'-methyl-5'-cholesta-8-en-3'-ol in the cytosol. Methylsterol Monooxygenase, encoded by Msmo1 or Faxdc2.
- nicotinamide adenine dinucleotide phosphate + 4'-carboxy-4'-methyl-5'-cholesta-8-en-3'-ol → proton + co2 + nicotinamide adenine dinucleotide phosphate - reduced + 4'-methyl-5'-cholesta-8-en-3-one in the cytosol. 3Beta-Hydroxysteroid-4Alpha-Carboxylate 3-Dehydrogenase (Decarboxylating), encoded by Nsdhl.
- proton + nicotinamide adenine dinucleotide phosphate - reduced + 4'-methyl-5'-cholesta-8-en-3-one → nicotinamide adenine dinucleotide phosphate + 4'-methyl-cholesta-8-enol in the cytosol. 3Beta-Hydroxysteroid 3-Dehydrogenase, encoded by Hsd17b7.
- proton + o2 + nicotinamide adenine dinucleotide phosphate - reduced + 4'-methyl-cholesta-8-enol → h2o + nicotinamide adenine dinucleotide phosphate + 4alpha-hydroxymethyl-5alpha-cholesta-8-en-3beta-ol in the cytosol. Methylsterol Monooxygenase, encoded by Msmo1 or Faxdc2.
- proton + o2 + nicotinamide adenine dinucleotide phosphate - reduced + 4alpha-hydroxymethyl-5alpha-cholesta-8-en-3beta-ol → 2 h2o + nicotinamide adenine dinucleotide phosphate + 4alpha-formyl-5alpha-cholesta-8-en-3beta-ol in the cytosol. Methylsterol Monooxygenase, encoded by Msmo1 or Faxdc2.
- proton + o2 + nicotinamide adenine dinucleotide phosphate - reduced + 4alpha-formyl-5alpha-cholesta-8-en-3beta-ol → h2o + nicotinamide adenine dinucleotide phosphate + 4'-carboxy-5'-cholesta-8-en-3'-ol in the cytosol. Methylsterol Monooxygenase, encoded by Msmo1 or Faxdc2.
- nicotinamide adenine dinucleotide phosphate + 4'-carboxy-5'-cholesta-8-en-3'-ol → proton + co2 + nicotinamide adenine dinucleotide phosphate - reduced + 5alpha-cholest-8-en-3-one in the cytosol. 3Beta-Hydroxysteroid-4Alpha-Carboxylate 3-Dehydrogenase (Decarboxylating), encoded by Nsdhl.
- proton + nicotinamide adenine dinucleotide phosphate - reduced + 5alpha-cholest-8-en-3-one → nicotinamide adenine dinucleotide phosphate + 5alpha-cholest-8-en-3beta-ol in the cytosol. 3Beta-Hydroxysteroid 3-Dehydrogenase, encoded by Hsd17b7.
- 5alpha-cholest-8-en-3beta-ol ⇌ 5alpha-cholest-7-en-3beta-ol in the cytosol. RE3136, encoded by Ebp.
- chsterol c + phosphatidylcholine → lysophosphatidylcholine + cholesterol ester in the extracellular space. Lecithin-cholesterol acyltransferase, encoded by Lcat.
- proton + o2 + nicotinamide adenine dinucleotide phosphate - reduced + chsterol c → h2o + nicotinamide adenine dinucleotide phosphate + 20-hydroxycholesterol in the mitochondrion. cholesterol monooxygenase (EC 1.14.15.6), no gene assigned.
- nicotinamide adenine dinucleotide phosphate + 4 4 dimethylzymosterol c29h48o ⇌ proton + nicotinamide adenine dinucleotide phosphate - reduced + 4 4 dimethylcholesta 8 14 24 trienol c29h46o in the endoplasmic reticulum. 4, 4-Dimethyl-5A-Cholesta-8, 24-Dien-3B-Ol:NADP+ D14-Oxidoreductase, encoded by Tm7sf2.
- proton + nicotinamide adenine dinucleotide phosphate - reduced + 2 farnesyl diphosphate → nicotinamide adenine dinucleotide phosphate + 2 diphosphate + squalene c30h50 in the endoplasmic reticulum. Squalene synthase (EC 2.5.1.21), encoded by Fdft1.
- proton + nicotinamide adenine dinucleotide phosphate - reduced + presqualene diphosphate ⇌ nicotinamide adenine dinucleotide phosphate + diphosphate + squalene c30h50 in the endoplasmic reticulum. Presqualene Diphosphate:Farnesyl-Diphosphate Farnesyltransferase, encoded by Fdft1.
- o2 + proton + nicotinamide adenine dinucleotide phosphate - reduced + squalene c30h50 → h2o + nicotinamide adenine dinucleotide phosphate + s squalene 2 3 epoxide c30h50o in the endoplasmic reticulum. Squalene epoxidase, endoplasmic reticular (NADP) (EC 1.14.13.132, 1.14.14.17, 1.14.99.7), encoded by Sqle.
- s squalene 2 3 epoxide c30h50o → lanosterol c30h50o in the endoplasmic reticulum. lanosterol synthase (EC 5.4.99.7), encoded by Lss.
- 3 o2 + 2 proton + 3 nicotinamide adenine dinucleotide phosphate - reduced + lanosterol c30h50o → 4 h2o + 3 nicotinamide adenine dinucleotide phosphate + 4 4 dimethylcholesta 8 14 24 trienol c29h46o + formate in the endoplasmic reticulum. cytochrome P450 lanosterol 14-alpha-demethylase, encoded by LOC100762189.
- h2o + 1-gamma-linolenoyl-cholesterol, cholesterol-ester (18:3, delta 6, 9, 12) → chsterol c + proton + gamma-linolenic acid in the lysosome. Hydrolysis of 1-Gamma-Linolenoyl-Cholesterol, Cholesterol-Ester (18:3, Delta 6, 9, 12), encoded by Lipa or Cel.
- h2o + 1-timnodnoyl-cholesterol, cholesterol-ester (20:5, delta 5,8,11,14,17) → chsterol c + proton + 5,8,11,14,17-eicosapentenoic acid in the lysosome. Steryl-Ester Acylhydrolase, encoded by Lipa or Cel.
- h2o + cholesteryl docosahexanoate, cholesterol-ester (22:6, delta 4,7,10,13,16,19) → chsterol c + proton + cervonic acid, c22:6 n-3 in the lysosome. Steryl-Ester Acylhydrolase, encoded by Lipa or Cel.
- 2 farnesyl diphosphate → presqualene diphosphate + diphosphate in the endoplasmic reticulum. Farnesyl-diphosphate farnesyltransferase, encoded by Fdft1.
- h2o + acetyl-coa + acetoacetyl-coa → coenzyme a + proton + hydroxymethylglutaryl coa c27h39n7o20p3s in the mitochondrion. Hydroxymethylglutaryl CoA synthase (ir), encoded by Hmgcs2.
- hydroxymethylglutaryl coa c27h39n7o20p3s → acetyl-coa + acetoacetate in the mitochondrion. hydroxymethylglutaryl-CoA lyase (EC 4.1.3.4), encoded by Hmgcl.

Subsystem: CHOLESTEROL METABOLISM